AGORA2 Pseudomonas aeruginosa DK2: Aminosugar metabolism
Organism: Pseudomonas aeruginosa DK2
14 reactions and 16 genes.
Reactions are grouped by the subsystem they have in other AGORA2 strains.

- N-Acyl-D-mannosamine 6-phosphate <=> N-Acyl-D-glucosamine 6-phosphate in the cytoplasm. N-Acyl-D-glucosamine 6-phosphate 2-epimerase, encoded by PADK2_RS19660.
- N,N-diacetylchitobiose + H2O <=> 2 N-acetyl-D-glucosamine in the cytoplasm. Hexosaminidase (EC 3.2.1.52), encoded by WP_003118092.1. MetaNetX MNXR5635.
- N-acetyl-D-mannosamine 6-phosphate(2-) <=> N-acetyl-D-glucosamine 6-phosphate(2-) in the cytoplasm. N-acetylmannosamine 6-phosphate epimerase (EC 5.1.3.9), encoded by PADK2_RS19660. MetaNetX MNXR81674.
- N-acetyl-D-glucosamine 6-phosphate(2-) + H2O => Acetate + D-Glucosamine 6-phosphate in the cytoplasm. N-Acetylglucosamine-6-Phosphate Deacetylase (EC 3.5.1.25), encoded by PADK2_RS05610 or WP_003113826.1. Rhea 22939; KEGG R02059; MetaNetX MNXR95528.
- D-Glucosamine 6-phosphate + H2O => D-Fructose 6-phosphate + Ammonium in the cytoplasm. Glucosamine-6-Phosphate Deaminase (EC 3.5.99.6), encoded by PADK2_RS05605. Rhea 12175; KEGG R00765; MetaNetX MNXR99905.
- D-Fructose 6-phosphate + L-glutamine => D-Glucosamine 6-phosphate + L-glutamate in the cytoplasm. Glutamine-Fructose-6-Phosphate Transaminase (EC 2.6.1.16), encoded by 1093787.3.5964.peg. MetaNetX MNXR100107.
- CDPglucose => CDP-4-dehydro-6-deoxy-D-glucose + H2O in the cytoplasm. CDPglucose 4,6-hydro-lyase (EC 4.2.1.45), encoded by WP_003095958.1 or PADK2_RS26990. MetaNetX MNXR15051.
- UDP-glucosamine <=> UDP-galactosamine in the cytoplasm. UDPglucosamine 4-epimerase, encoded by PADK2_RS04055.
- N-Acetyl-D-glucosamine 1-phosphate + H+ + UTP => Diphosphate + UDP-N-acetyl-alpha-D-glucosamine(2-) in the cytoplasm. UDP-N-Acetylglucosamine Diphosphorylase (EC 2.7.7.23), encoded by 1093787.3.5967_5_4.peg. MetaNetX MNXR105033.
- UDP-N-acetyl-alpha-D-glucosamine(2-) <=> UDP-N-acetyl-D-mannosamine in the cytoplasm. UDP-N-acetylglucosamine 2-epimerase (EC 5.1.3.14), encoded by PADK2_RS08600 or WP_003116423.1. MetaNetX MNXR55976.
- H2O + UDP-N-acetyl-alpha-D-glucosamine(2-) <=> N-acetyl-D-mannosamine + H+ + UDP in the cytoplasm. UDP-N-acetyl-D-glucosamine 2-epimerase (Hydrolysis) (EC 3.2.1.183, 5.1.3.14, 5.1.3.7), encoded by PADK2_RS08600 or WP_003116423.1. KEGG R00414; MetaNetX MNXR105025.
- UDP-N-acetyl-alpha-D-glucosamine(2-) <=> UDP-N-acetyl-D-galactosamine(2-) in the cytoplasm. UDP-N-Acetylglucosamine 4-Epimerase (EC 5.1.3.7), encoded by PADK2_RS04055. MetaNetX MNXR55978.
- (R)-3-Hydroxytetradecanoyl-[acyl-carrier protein] + UDP-N-acetyl-alpha-D-glucosamine(2-) <=> acyl carrier protein + UDP-3-O-(3-hydroxytetradecanoyl)-N-acetylglucosamine in the cytoplasm. UDP-N-acetylglucosamine acyltransferase (EC 2.3.1.129), encoded by PADK2_RS06185 or WP_003092373.1. MetaNetX MNXR38095.
- Phosphoenolpyruvate + UDP-N-acetyl-alpha-D-glucosamine(2-) <=> phosphate + UDP-N-acetyl-3-O-(1-carboxyvinyl)-D-glucosamine in the cytoplasm. UDP-N-acetylglucosamine 1-carboxyvinyltransferase (EC 2.5.1.7), encoded by WP_003094332.1 or PADK2_RS23130. MetaNetX MNXR55980.